# Triacylglycerol Degradation TG(18:2(9Z,12Z)/18:1(11Z)/18:1(11Z)) (SMP0013083, PW013947)

Organism: Arabidopsis thaliana
Category: Metabolite Pathway / Metabolic

## Description
In higher plants, the primary seed storage reserve is triacylglycerol rather than carbohydrates. Thus, triacylglycerol degradation is an important pathway from which plants obtain energy for growth. First, triacylglycerol lipase, an enzyme localized to the oil body (storage vacuole) membrane, catalyzes the conversion of a triglyceride into a 1,2-diglyceride. Second, the predicted enzyme diglyceride lipase (coloured orange in the image) is theorized to catalyze the conversion of a 1,2-diglyceride iinto a 2-acylglycerol. Third, a 2-acylglycerol is spontaneously converted into a 1-monoglyceride. Fourth, acylhydrolase catalyzes the conversion of a 1-monoglyceride into glycerol. Fifth, glycerol kinase catalyzes the conversion of glycerol into glycerol 3-phosphate. Sixth, glycerol-3-phosphate dehydrogenase (coloured dark green in the image), localized to the mitochondrial inner membrane, catalyzes the conversion of glycerol 3-phosphate into glycerone phosphate.

## Proteins
glycerol kinase (NHO1, Q9M8L4); acylhydrolase (DSEL, O49523); glycerol 3-phosphate transporter (?, Z0Z000); glycerol-3-phosphate dehydrogenase (SDP6, Q9SS48); diglyceride lipase (?, Z0Z000); triacylglycerol lipase (SDP1, Q9LZA6)

## Metabolites
Adenosine diphosphate; Adenosine triphosphate; DG(18:2(9Z,12Z)/18:1(11Z)/0:0); Glycerol; Glycerol 3-phosphate; Glycerone phosphate; Hydrogen Ion; Linoleic acid; MG(0:0/18:1(11Z)/0:0); MG(18:1(11Z)/0:0/0:0); TG(18:2(9Z,12Z)/18:1(11Z)/18:1(11Z)); Water; an electron-transfer quinone; cis-Vaccenic acid; electron-transfer quinol

## Reactions and transport
1. Water + TG(18:2(9Z,12Z)/18:1(11Z)/18:1(11Z)) => Hydrogen Ion + DG(18:2(9Z,12Z)/18:1(11Z)/0:0) + cis-Vaccenic acid; enzyme: triacylglycerol lipase (SDP1); EC 3.1.1.3
2. Water + DG(18:2(9Z,12Z)/18:1(11Z)/0:0) => Linoleic acid + Hydrogen Ion + MG(0:0/18:1(11Z)/0:0); enzyme: diglyceride lipase (?); EC 3.1.1.34/3.1.1.79
3. MG(0:0/18:1(11Z)/0:0) => MG(18:1(11Z)/0:0/0:0); spontaneous
4. Water + MG(18:1(11Z)/0:0/0:0) => Glycerol + Hydrogen Ion + cis-Vaccenic acid; enzyme: acylhydrolase (DSEL); EC 3.1.1.23
5. Glycerol + Adenosine triphosphate <=> Adenosine diphosphate + Hydrogen Ion + Glycerol 3-phosphate; enzyme: glycerol kinase (NHO1); EC 2.7.1.30
6. Transport: Glycerol 3-phosphate [Cytosol] => Glycerol 3-phosphate [Mitochondrial Inner Membrane]; transporter: glycerol 3-phosphate transporter (?)
7. Glycerol 3-phosphate + an electron-transfer quinone => Glycerone phosphate + electron-transfer quinol; enzyme: glycerol-3-phosphate dehydrogenase (SDP6); EC 1.1.5.3

## Linked pathways
diacylglycerol and triacylglycerol biosynthesis via TG(18:2(9Z,12Z)/18:1(11Z)/18:1(11Z))

## References
PMID 22303259, PMID 21477884, PMID 14756771, PMID 12586344, PMID 11130712, PMID 27862469, PMID 11130713